Exchange and demand reactions in an organism or community that the file does not name
Subsystem of pairedModel_1A01_Kbase.sbml_C1R06_Kbase (ashi198/FBA_analysis), a genome-scale metabolic model of an organism or community that the file does not name. It holds 6 reactions.

Boundary reactions, cytosol_0, enters the system: DNA replication; RNA transcription; Protein biosynthesis; DNA replication; RNA transcription; Protein biosynthesis.